# Citrate cycle (TCA cycle) - Cronobacter sakazakii Sp291
KEGG pathway csz00020
Organism: Cronobacter sakazakii Sp291 (Prokaryotes > Bacteria > Enterobacteria > Cronobacter)
Genes are placed on KEGG's reference pathway by orthology. The organism may not use every step.
Class: Metabolism > Carbohydrate metabolism

The citrate cycle (TCA cycle, Krebs cycle) is an important aerobic pathway for the final steps of the oxidation of carbohydrates and fatty acids. The cycle starts with acetyl-CoA, the activated form of acetate, derived from glycolysis and pyruvate oxidation for carbohydrates and from beta oxidation of fatty acids. The two-carbon acetyl group in acetyl-CoA is transferred to the four-carbon compound of oxaloacetate to form the six-carbon compound of citrate. In a series of reactions two carbons in citrate are oxidized to CO2 and the reaction pathway supplies NADH for use in the oxidative phosphorylation and other metabolic processes. The pathway also supplies important precursor metabolites including 2-oxoglutarate. At the end of the cycle the remaining four-carbon part is transformed back to oxaloacetate. According to the genome sequence data, many organisms seem to lack genes for the full cycle, but contain genes for specific segments.

Citrate cycle (TCA cycle, Krebs cycle) (module M00009, complete in this genome):
1. Acetyl-CoA + Oxaloacetate <=> Citrate. Citrate + CoA <=> Acetyl-CoA + H2O + Oxaloacetate (R00351, EC 2.3.3.1). Catalysed by citrate synthase: gltA (CSSP291_12415).
2. Citrate <=> Isocitrate. Citrate <=> cis-Aconitate + H2O (R01325, EC 4.2.1.3). Catalysed by aconitate hydratase: CSSP291_07600; aconitate hydratase 2 / 2-methylisocitrate dehydratase: CSSP291_14880. Then: Isocitrate <=> cis-Aconitate + H2O (R01900, EC 4.2.1.3). Catalysed by aconitate hydratase: CSSP291_07600; aconitate hydratase 2 / 2-methylisocitrate dehydratase: CSSP291_14880. Alternatively: Citrate <=> Isocitrate (R01324, EC 4.2.1.3). Catalysed by aconitate hydratase: CSSP291_07600; aconitate hydratase 2 / 2-methylisocitrate dehydratase: CSSP291_14880.
3. Isocitrate => 2-Oxoglutarate. Isocitrate + NADP+ <=> Oxalosuccinate + NADPH + H+ (R01899, EC 1.1.1.42). Catalysed by isocitrate dehydrogenase: CSSP291_10450. Then: Oxalosuccinate <=> 2-Oxoglutarate + CO2 (R00268, EC 1.1.1.42). Catalysed by isocitrate dehydrogenase: CSSP291_10450. Alternatively: Isocitrate + NADP+ <=> 2-Oxoglutarate + CO2 + NADPH + H+ (R00267, EC 1.1.1.42). Catalysed by isocitrate dehydrogenase: CSSP291_10450.
4. 2-Oxoglutarate + Enzyme N6-(lipoyl)lysine => [Dihydrolipoyllysine-residue succinyltransferase] S-succinyldihydrolipoyllysine. 2-Oxoglutarate + Thiamin diphosphate <=> 3-Carboxy-1-hydroxypropyl-ThPP + CO2 (R00621, EC 1.2.4.2). Catalysed by 2-oxoglutarate dehydrogenase E1 component: sucA (CSSP291_12390). Then: 3-Carboxy-1-hydroxypropyl-ThPP + Enzyme N6-(lipoyl)lysine <=> [Dihydrolipoyllysine-residue succinyltransferase] S-succinyldihydrolipoyllysine + Thiamin diphosphate (R03316, EC 1.2.4.2). Catalysed by 2-oxoglutarate dehydrogenase E1 component: sucA. Alternatively: 2-Oxoglutarate + Enzyme N6-(lipoyl)lysine <=> [Dihydrolipoyllysine-residue succinyltransferase] S-succinyldihydrolipoyllysine + CO2 (R01700, EC 1.2.4.2). Catalysed by 2-oxoglutarate dehydrogenase E1 component: sucA.
5. [Dihydrolipoyllysine-residue succinyltransferase] S-succinyldihydrolipoyllysine <=> Succinyl-CoA + Enzyme N6-(dihydrolipoyl)lysine. Succinyl-CoA + Enzyme N6-(dihydrolipoyl)lysine <=> CoA + [Dihydrolipoyllysine-residue succinyltransferase] S-succinyldihydrolipoyllysine (R02570, EC 2.3.1.61). Catalysed by 2-oxoglutarate dehydrogenase E2 component (dihydrolipoamide succinyltransferase): CSSP291_12385.
6. Enzyme N6-(dihydrolipoyl)lysine <=> Enzyme N6-(lipoyl)lysine. Enzyme N6-(dihydrolipoyl)lysine + NAD+ <=> Enzyme N6-(lipoyl)lysine + NADH + H+ (R07618, EC 1.8.1.4). Catalysed by dihydrolipoyl dehydrogenase: CSSP291_14905.
7. Succinyl-CoA <=> Succinate. ATP + Succinate + CoA <=> ADP + Orthophosphate + Succinyl-CoA (R00405, EC 6.2.1.5). Catalysed by succinyl-CoA synthetase alpha subunit: CSSP291_12375; succinyl-CoA synthetase beta subunit: sucC (CSSP291_12380).
8. Succinate <=> Fumarate. Quinone + Succinate <=> Hydroquinone + Fumarate (R02164, EC 1.3.5.1). Catalysed by succinate dehydrogenase flavoprotein subunit: sdhA (CSSP291_12400); succinate dehydrogenase iron-sulfur subunit: sdhB (CSSP291_12395); succinate dehydrogenase cytochrome b subunit: CSSP291_12410; succinate dehydrogenase membrane anchor subunit: sdhD (CSSP291_12405); succinate dehydrogenase flavoprotein subunit: CSSP291_00735; succinate dehydrogenase iron-sulfur subunit: CSSP291_00730; succinate dehydrogenase subunit C: CSSP291_00725; succinate dehydrogenase subunit D: CSSP291_00720.
9. Fumarate <=> (S)-Malate. (S)-Malate <=> Fumarate + H2O (R01082, EC 4.2.1.2). Catalysed by fumarate hydratase, class I: CSSP291_09390; fumarate hydratase, class II: fumC (CSSP291_09385).
10. (S)-Malate => Oxaloacetate. (S)-Malate + NAD+ <=> Oxaloacetate + NADH + H+ (R00342, EC 1.1.1.37). Catalysed by malate dehydrogenase: CSSP291_16820. Alternatively: (S)-Malate + Quinone <=> Oxaloacetate + Hydroquinone (R00361, EC 1.1.5.4). Catalysed by malate dehydrogenase (quinone): CSSP291_17640.

Pyruvate oxidation, pyruvate => acetyl-CoA (module M00307, complete in this genome):
1. Pyruvate + Thiamin diphosphate => 2-(alpha-Hydroxyethyl)thiamine diphosphate. Pyruvate + Thiamin diphosphate <=> 2-(alpha-Hydroxyethyl)thiamine diphosphate + CO2 (R00014, EC 1.2.4.1). Catalysed by pyruvate dehydrogenase E1 component: aceE (CSSP291_14915).
2. 2-(alpha-Hydroxyethyl)thiamine diphosphate + Enzyme N6-(lipoyl)lysine <=> [Dihydrolipoyllysine-residue acetyltransferase] S-acetyldihydrolipoyllysine + Thiamin diphosphate (R03270, EC 1.2.4.1). Catalysed by pyruvate dehydrogenase E1 component: aceE.
3. [Dihydrolipoyllysine-residue acetyltransferase] S-acetyldihydrolipoyllysine <=> Acetyl-CoA + Enzyme N6-(dihydrolipoyl)lysine. Acetyl-CoA + Enzyme N6-(dihydrolipoyl)lysine <=> CoA + [Dihydrolipoyllysine-residue acetyltransferase] S-acetyldihydrolipoyllysine (R02569, EC 2.3.1.12). Catalysed by pyruvate dehydrogenase E2 component (dihydrolipoyllysine-residue acetyltransferase): aceF (CSSP291_14910).
  Alternative to steps 1-3: Pyruvate => Acetyl-CoA. Pyruvate + CoA + NAD+ <=> Acetyl-CoA + CO2 + NADH + H+ (R00209, EC 1.2.1.104). Catalysed by pyruvate dehydrogenase E1 component: aceE; dihydrolipoyl dehydrogenase: CSSP291_14905; pyruvate dehydrogenase E2 component (dihydrolipoyllysine-residue acetyltransferase): aceF. Alternatively: 2 Reduced ferredoxin + Acetyl-CoA + CO2 + 2 H+ <=> 2 Oxidized ferredoxin + Pyruvate + CoA (R01196, EC 1.2.7.1). Catalysed by pyruvate-ferredoxin/flavodoxin oxidoreductase: CSSP291_08195. Alternatively: Pyruvate + CoA + Oxidized flavodoxin <=> Acetyl-CoA + CO2 + Reduced flavodoxin (R10866, EC 1.2.8.1). Catalysed by pyruvate-ferredoxin/flavodoxin oxidoreductase: CSSP291_08195.
4. Enzyme N6-(dihydrolipoyl)lysine <=> Enzyme N6-(lipoyl)lysine. Reaction R07618 (CSSP291_14905), as in step 6 of module M00009.

Further reactions:
  Oxaloacetate => Phosphoenolpyruvate. ATP + Oxaloacetate <=> ADP + Phosphoenolpyruvate + CO2 (R00341, EC 4.1.1.49). Catalysed by phosphoenolpyruvate carboxykinase (ATP): CSSP291_19975.

Modules complete in this genome:
  Citrate cycle, first carbon oxidation, oxaloacetate => 2-oxoglutarate (M00010)
  Citrate cycle, second carbon oxidation, 2-oxoglutarate => oxaloacetate (M00011)
  Gluconeogenesis, oxaloacetate => fructose-6P (M00003)
  Citrate cycle (TCA cycle, Krebs cycle) (M00009)
  Pyruvate oxidation, pyruvate => acetyl-CoA (M00307)
